One subsystem of AGORA2 Veillonella atypica KON, a genome-scale metabolic model of Veillonella atypica KON, version 2.01: 14 reactions and 22 genes.

1. O3-acetyl-L-serine:pyrazole 1-(2-amino-2-carboxyethyl)transferase
   O-Acetyl-L-serine + Pyrazole <=> Acetate + beta-Pyrazol-1-ylalanine + H+  (cytosol)
   Genes: WP_005383043.1

2. aspartate kinase, irreversible
   L-aspartate + ATP => 4-Phospho-L-aspartate + ADP  (cytosol)
   Genes: VAHSUH02_RS06580 or (VAHSUH02_RS08685 or WP_005382906.1)

3. aspartate-semialdehyde dehydrogenase, EC 1.2.1.11
   L-Aspartate 4-semialdehyde + NADP+ + phosphate <=> 4-Phospho-L-aspartate + H+ + NADPH  (cytosol)
   Genes: (WP_005383345.1 or VAHSUH02_RS05565) or (WP_005383345.1 or VAHSUH02_RS05565)

4. choline dehydrogenase, EC 1.1.1.-, 1.1.1.1
   Choline + NAD+ => betaine aldehyde + H+ + NADH  (cytosol)
   Genes: VAHSUH02_RS01185

5. glycine cleavage complex, EC 2.1.2.10
   S-Aminomethyldihydrolipoylprotein + 5,6,7,8-Tetrahydrofolate => Dihydrolipolprotein + 5,10-Methylenetetrahydrofolate + Ammonium  (cytosol)
   Genes: WP_005382157.1 or VAHSUH02_RS00635

6. glycine-cleavage complex, EC 1.8.1.4
   Dihydrolipolprotein + NAD+ => H+ + Lipoylprotein + NADH  (cytosol)
   Genes: VAHSUH02_RS00935

7. Glycine Hydroxymethyltransferase, Reversible, EC 2.1.2.1
   L-serine + 5,6,7,8-Tetrahydrofolate <=> Glycine + H2O + 5,10-Methylenetetrahydrofolate  (cytosol)
   Genes: WP_005383582.1 or VAHSUH02_RS06410

8. glycerate dehydrogenase, EC 1.1.1.29
   H+ + 3-hydroxypyruvate + NADH <=> D-glycerate + NAD+  (cytosol)
   Genes: WP_005384412.1

9. homoserine dehydrogenase (NADH), EC 1.1.1.3
   L-homoserine + NAD+ <=> L-Aspartate 4-semialdehyde + H+ + NADH  (cytosol)
   Genes: (VAHSUH02_RS05415 or WP_005383314.1) or (WP_005383314.1 or VAHSUH02_RS05415)

10. homoserine dehydrogenase (NADPH), EC 1.1.1.3
   L-homoserine + NADP+ <=> L-Aspartate 4-semialdehyde + H+ + NADPH  (cytosol)
   Genes: (WP_005383314.1 or VAHSUH02_RS05415) or (WP_005383314.1 or VAHSUH02_RS05415)

11. homoserine kinase, EC 2.7.1.39
   ATP + L-homoserine => ADP + H+ + O-phosphonato-L-homoserine(2-)  (cytosol)
   Genes: thrB [WP_005383315.1] or VAHSUH02_RS05420

12. Threonine Synthase, EC 4.2.3.1
   H2O + O-phosphonato-L-homoserine(2-) => phosphate + L-threonine  (cytosol)
   Genes: WP_005382544.1 or VAHSUH02_RS07405

13. L-Threonine Deaminase, EC 4.3.1.19
   L-threonine => 2-Oxobutanoate + Ammonium  (cytosol)
   Genes: VAHSUH02_RS02330

14. 3-Phospho-D-glycerateNAD+ 2-oxidoreductase, EC 1.1.1.95
   3-Phospho-D-glycerate + NAD+ <=> 3-phosphonatooxypyruvate(3-) + H+ + NADH  (cytosol)
   Genes: VAHSUH02_RS03120 or VAHSUH02_RS07385

Subsystem: Glycine, serine, alanine, and threonine metabolism